AGORA2 Streptococcus pneumoniae SPN032672: Fatty acid synthesis
Organism: Streptococcus pneumoniae SPN032672
92 reactions and 3 genes.

reaction | equation | compartment | EC | gene rule | PMID
3OAS10M11: 10-methyl-undecanoyl-ACPmalonyl-[acyl-carrier-protein] C-acyltransferase (decarboxylating) | 10-methyl-undecanoyl-ACP + H+ + Malonyl-[acyl-carrier protein] → 12-methyl-3-oxo-tridecanoyl-ACP + acyl carrier protein + CO2 | cytosol | 2.3.1.41 | SPN032672_RS08380 and SPN032672_RS08355 | -
3OAR12M13: 12-methyl-3-oxo-tridecanoyl-ACPNADP+ oxidoreductase | 12-methyl-3-oxo-tridecanoyl-ACP + H+ + NADPH ⇌ 12-methyl-3-hydroxy-tridecanoyl-ACP + NADP+ | cytosol | 1.1.1.100 | SPN032672_RS08375 | -
3OAS12M13: 12-methyl-tridecanoyl-ACPmalonyl-[acyl-carrier-protein] C-acyltransferase (decarboxylating) | 12-methyl-tridecanoyl-ACP + H+ + Malonyl-[acyl-carrier protein] → 14-methyl-3-oxo-pentadecanoyl-ACP + acyl carrier protein + CO2 | cytosol | 2.3.1.41 | SPN032672_RS08355 and SPN032672_RS08380 | -
3OAR14M15: 14-methyl-3-oxo-pentadecanoyl-ACPNADP+ oxidoreductase | 14-methyl-3-oxo-pentadecanoyl-ACP + H+ + NADPH ⇌ 14-methyl-3-hydroxy-pentadecanoyl-ACP + NADP+ | cytosol | 1.1.1.100 | SPN032672_RS08375 | -
3OAS2M3: 2-methylpropionyl-ACPmalonyl-[acyl-carrier-protein] C-acyltransferase (decarboxylating) | 2-methylpropionyl-ACP,isobutyryl-ACP + H+ + Malonyl-[acyl-carrier protein] → 4-methyl-3-oxo-pentanoyl-ACP + acyl carrier protein + CO2 | cytosol | 2.3.1.41 | SPN032672_RS08355 and SPN032672_RS08380 | -
3OAR4M5: 4-methyl-3-oxo-pentanoyl-ACPNADP+ oxidoreductase | 4-methyl-3-oxo-pentanoyl-ACP + H+ + NADPH ⇌ 4-methyl-3-hydroxy-pentanoyl-ACP + NADP+ | cytosol | 1.1.1.100 | SPN032672_RS08375 | -
3OAS3M4: 3-methylbutanoyl-ACPmalonyl-[acyl-carrier-protein] C-acyltransferase (decarboxylating) | 3-methylbutanoyl-ACP,isovaleryl-ACP + H+ + Malonyl-[acyl-carrier protein] → 5-methyl-3-oxo-hexanoyl-ACP + acyl carrier protein + CO2 | cytosol | 2.3.1.41 | SPN032672_RS08355 and SPN032672_RS08380 | -
3OAR5M6: 5-methyl-3-oxo-hexanoyl-ACPNADP+ oxidoreductase | 5-methyl-3-oxo-hexanoyl-ACP + H+ + NADPH ⇌ 5-methyl-3-hydroxy-hexanoyl-ACP + NADP+ | cytosol | 1.1.1.100 | SPN032672_RS08375 | -
3HAD5M6: 5-methyl-3-hydroxy-hexanoyl-ACP hydro-lyase | 5-methyl-3-hydroxy-hexanoyl-ACP → 5-methyl-trans-hex-2-enoyl-ACP + H2O | cytosol | 4.2.1.59 | - | -
EAR5M6: 5mthex2eACP[c][e]:nad[c]P+ oxidoreductase (A-specific) | 5-methyl-trans-hex-2-enoyl-ACP + H+ + NADPH → 5-methyl-hexanoyl-ACP + NADP+ | cytosol | 1.3.1.10 | - | -
3OAS5M6: 5-methyl-hexanoyl-ACPmalonyl-[acyl-carrier-protein] C-acyltransferase (decarboxylating) | 5-methyl-hexanoyl-ACP + H+ + Malonyl-[acyl-carrier protein] → 7-methyl-3-oxo-octanoyl-ACP + acyl carrier protein + CO2 | cytosol | 2.3.1.41 | SPN032672_RS08355 and SPN032672_RS08380 | -
3OAR7M8: 7-methyl-3-oxo-octanoyl-ACPNADP+ oxidoreductase | 7-methyl-3-oxo-octanoyl-ACP + H+ + NADPH ⇌ 7-methyl-3-hydroxy-octanoyl-ACP + NADP+ | cytosol | 1.1.1.100 | SPN032672_RS08375 | -
3HAD7M8: 7-methyl-3-hydroxy-octanoyl-ACP hydro-lyase | 7-methyl-3-hydroxy-octanoyl-ACP → 7-methyl-trans-oct-2-enoyl-ACP + H2O | cytosol | 4.2.1.59 | - | -
EAR7M8: 7mtoct2eACP[c][e]:nad[c]P+ oxidoreductase (A-specific) | 7-methyl-trans-oct-2-enoyl-ACP + H+ + NADPH → 7-methyl-octanoyl-ACP + NADP+ | cytosol | 1.3.1.10 | - | -
3OAS7M8: 7-methyl-octanoyl-ACPmalonyl-[acyl-carrier-protein] C-acyltransferase (decarboxylating) | 7-methyl-octanoyl-ACP + H+ + Malonyl-[acyl-carrier protein] → 9-methyl-3-oxo-decanoyl-ACP + acyl carrier protein + CO2 | cytosol | 2.3.1.41 | SPN032672_RS08380 and SPN032672_RS08355 | -
3OAR9M10: 9-methyl-3-oxo-decanoyl-ACPNADP+ oxidoreductase | 9-methyl-3-oxo-decanoyl-ACP + H+ + NADPH ⇌ 9-methyl-3-hydroxy-decanoyl-ACP + NADP+ | cytosol | 1.1.1.100 | SPN032672_RS08375 | -
3HAD9M10: 9-methyl-3-hydroxy-decanoyl-ACP hydro-lyase | 9-methyl-3-hydroxy-decanoyl-ACP → 9-methyl-trans-dec-2-enoyl-ACP + H2O | cytosol | 4.2.1.59 | - | -
EAR9M10x: 9-methyl-trans-dec-2-enoyl-ACPNAD+ oxidoreductase (A-specific) | 9-methyl-trans-dec-2-enoyl-ACP + H+ + NADH → 9-methyl-decanoyl-ACP + NAD+ | cytosol | 1.3.1.9 | - | -
3OAS9M10: 9-methyl-decanoyl-ACPmalonyl-[acyl-carrier-protein] C-acyltransferase (decarboxylating) | 9-methyl-decanoyl-ACP + H+ + Malonyl-[acyl-carrier protein] → 11-methyl-3-oxo-dodecanoyl-ACP + acyl carrier protein + CO2 | cytosol | 2.3.1.41 | SPN032672_RS08355 and SPN032672_RS08380 | -
3OAR11M12: 11-methyl-3-oxo-dodecanoyl-ACPNADP+ oxidoreductase | 11-methyl-3-oxo-dodecanoyl-ACP + H+ + NADPH ⇌ 11-methyl-3-hydroxy-dodecanoyl-ACP + NADP+ | cytosol | 1.1.1.100 | SPN032672_RS08375 | -
3HAD11M12: 11-methyl-3-hydroxy-dodecanoyl-ACP hydro-lyase | 11-methyl-3-hydroxy-dodecanoyl-ACP → 11-methyl-trans-dodec-2-enoyl-ACP + H2O | cytosol | 4.2.1.59 | - | -
EAR11M12x: 11-methyl-trans-dodec-2-enoyl-ACPNAD+ oxidoreductase (A-specific) | 11-methyl-trans-dodec-2-enoyl-ACP + H+ + NADH → 11-methyl-dodecanoyl-ACP + NAD+ | cytosol | 1.3.1.9 | - | -
3OAS11M12: 11-methyl-dodecanoyl-ACPmalonyl-[acyl-carrier-protein] C-acyltransferase (decarboxylating) | 11-methyl-dodecanoyl-ACP + H+ + Malonyl-[acyl-carrier protein] → 13-methyl-3-oxo-tetra-decanoyl-ACP + acyl carrier protein + CO2 | cytosol | 2.3.1.41 | SPN032672_RS08355 and SPN032672_RS08380 | -
3OAR13M14: 13-methyl-3-oxo-tetra-decanoyl-ACPNADP+ oxidoreductase | 13-methyl-3-oxo-tetra-decanoyl-ACP + H+ + NADPH ⇌ 13-methyl-3-hydroxy-tetra-decanoyl-ACP + NADP+ | cytosol | 1.1.1.100 | SPN032672_RS08375 | -
3HAD13M14: 13-methyl-3-hydroxy-tetra-decanoyl-ACP hydro-lyase | 13-methyl-3-hydroxy-tetra-decanoyl-ACP → 13-methyl-trans-tetra-dec-2-enoyl-ACP + H2O | cytosol | 4.2.1.59 | - | -
EAR13M14x: 13-methyl-trans-tetra-dec-2-enoyl-ACPNAD+ oxidoreductase (A-specific) | 13-methyl-trans-tetra-dec-2-enoyl-ACP + H+ + NADH → 13-methyl-tetra-decanoyl-ACP + NAD+ | cytosol | 1.3.1.9 | - | -
3OAS13M14: 13-methyl-tetra-decanoyl-ACPmalonyl-[acyl-carrier-protein] C-acyltransferase (decarboxylating) | 13-methyl-tetra-decanoyl-ACP + H+ + Malonyl-[acyl-carrier protein] → 15-methyl-3-oxo-hexa-decanoyl-ACP + acyl carrier protein + CO2 | cytosol | 2.3.1.41 | SPN032672_RS08380 and SPN032672_RS08355 | -
3OAR15M16: 15-methyl-3-oxo-hexa-decanoyl-ACPNADP+ oxidoreductase | 15-methyl-3-oxo-hexa-decanoyl-ACP + H+ + NADPH ⇌ 15-methyl-3-hydroxy-hexa-decanoyl-ACP + NADP+ | cytosol | 1.1.1.100 | SPN032672_RS08375 | -
3HAD15M16: 15-methyl-3-hydroxy-hexa-decanoyl-ACP hydro-lyase | 15-methyl-3-hydroxy-hexa-decanoyl-ACP → 15-methyl-trans-hexa-dec-2-enoyl-ACP + H2O | cytosol | 4.2.1.59 | - | -
EAR15M16: 15mtpalm2eACP[c][e]:nad[c]P+ oxidoreductase (A-specific) | 15-methyl-trans-hexa-dec-2-enoyl-ACP + H+ + NADPH → 15-methyl-hexa-decanoyl-ACP + NADP+ | cytosol | 1.3.1.10 | - | -
3OAS4M3O6: 4-methyl-3-oxo-hexanoyl-ACPmalonyl-[acyl-carrier-protein] C-acyltransferase (decarboxylating) | 2-methylbutanoyl-ACP,2-methylbutyryl-ACP + H+ + Malonyl-[acyl-carrier protein] → 4-methyl-3-oxo-hexanoyl-ACP + acyl carrier protein + CO2 | cytosol | 2.3.1.41 | SPN032672_RS08380 and SPN032672_RS08355 | -
3OAR4M6: 4-methyl-3-oxo-hexanoyl-ACPNADP+ oxidoreductase | 4-methyl-3-oxo-hexanoyl-ACP + H+ + NADPH ⇌ 4-methyl-3-hydroxy-hexanoyl-ACP + NADP+ | cytosol | 1.1.1.100 | SPN032672_RS08375 | -
3HAD4M6: 4-methyl-3-hydroxy-hexanoyl-ACP hydro-lyase | 4-methyl-3-hydroxy-hexanoyl-ACP → 4-methyl-trans-hex-2-enoyl-ACP + H2O | cytosol | 4.2.1.59 | - | -
EAR4M6: 4mthex2eACP[c][e]:nad[c]P+ oxidoreductase (A-specific) | 4-methyl-trans-hex-2-enoyl-ACP + H+ + NADPH → 4-methyl-hexanoyl-ACP + NADP+ | cytosol | 1.3.1.10 | - | -
3OAS4M6: 4-methyl-hexanoyl-ACPmalonyl-[acyl-carrier-protein] C-acyltransferase (decarboxylating) | 4-methyl-hexanoyl-ACP + H+ + Malonyl-[acyl-carrier protein] → 6-methyl-3-oxo-octanoyl-ACP + acyl carrier protein + CO2 | cytosol | 2.3.1.41 | SPN032672_RS08380 and SPN032672_RS08355 | -
3OAR6M8: 6-methyl-3-oxo-octanoyl-ACPNADP+ oxidoreductase | 6-methyl-3-oxo-octanoyl-ACP + H+ + NADPH ⇌ 6-methyl-3-hydroxy-octanoyl-ACP + NADP+ | cytosol | 1.1.1.100 | SPN032672_RS08375 | -
3HAD6M8: 6-methyl-3-hydroxy-octanoyl-ACP hydro-lyase | 6-methyl-3-hydroxy-octanoyl-ACP → 6-methyl-trans-oct-2-enoyl-ACP + H2O | cytosol | 4.2.1.59 | - | -
EAR6M8x: 6-methyl-trans-oct-2-enoyl-ACPNAD+ oxidoreductase (A-specific) | 6-methyl-trans-oct-2-enoyl-ACP + H+ + NADH → 6-methyl-octanoyl-ACP + NAD+ | cytosol | 1.3.1.9 | - | -
3OAS6M8: 6-methyl-octanoyl-ACPmalonyl-[acyl-carrier-protein] C-acyltransferase (decarboxylating) | 6-methyl-octanoyl-ACP + H+ + Malonyl-[acyl-carrier protein] → 8-methyl-3-oxo-decanoyl-ACP + acyl carrier protein + CO2 | cytosol | 2.3.1.41 | SPN032672_RS08355 and SPN032672_RS08380 | -
3OAR8M10: 8-methyl-3-oxo-decanoyl-ACPNADP+ oxidoreductase | 8-methyl-3-oxo-decanoyl-ACP + H+ + NADPH ⇌ 8-methyl-3-hydroxy-decanoyl-ACP + NADP+ | cytosol | 1.1.1.100 | SPN032672_RS08375 | -
3HAD8M10: 8-methyl-3-hydroxy-decanoyl-ACP hydro-lyase | 8-methyl-3-hydroxy-decanoyl-ACP → 8-methyl-trans-dec-2-enoyl-ACP + H2O | cytosol | 4.2.1.59 | - | -
EAR8M10x: 8-methyl-trans-dec-2-enoyl-ACPNAD+ oxidoreductase (A-specific) | 8-methyl-trans-dec-2-enoyl-ACP + H+ + NADH → 8-methyl-decanoyl-ACP + NAD+ | cytosol | 1.3.1.9 | - | -
3OAS8M10: 8-methyl-decanoyl-ACPmalonyl-[acyl-carrier-protein] C-acyltransferase (decarboxylating) | 8-methyl-decanoyl-ACP + H+ + Malonyl-[acyl-carrier protein] → 10-methyl-3-oxo-dodecanoyl-ACP + acyl carrier protein + CO2 | cytosol | 2.3.1.41 | SPN032672_RS08380 and SPN032672_RS08355 | -
3OAR10M12: 10-methyl-3-oxo-dodecanoyl-ACPNADP+ oxidoreductase | 10-methyl-3-oxo-dodecanoyl-ACP + H+ + NADPH ⇌ 10-methyl-3-hydroxy-dodecanoyl-ACP + NADP+ | cytosol | 1.1.1.100 | SPN032672_RS08375 | -
3HAD10M12: 10-methyl-3-hydroxy-dodecanoyl-ACP hydro-lyase | 10-methyl-3-hydroxy-dodecanoyl-ACP → 10-methyl-trans-dodec-2-enoyl-ACP + H2O | cytosol | 4.2.1.59 | - | -
EAR10M12: 10mtddec2eACP[c][e]:nad[c]P+ oxidoreductase (A-specific) | 10-methyl-trans-dodec-2-enoyl-ACP + H+ + NADPH → 10-methyl-dodecanoyl-ACP + NADP+ | cytosol | 1.3.1.10 | - | -
3OAS10M12: 10-methyl-dodecanoyl-ACPmalonyl-[acyl-carrier-protein] C-acyltransferase (decarboxylating) | 10-methyl-dodecanoyl-ACP + H+ + Malonyl-[acyl-carrier protein] → 12-methyl-3-oxo-tetra-decanoyl-ACP + acyl carrier protein + CO2 | cytosol | 2.3.1.41 | SPN032672_RS08380 and SPN032672_RS08355 | -
3OAR12M14: 12-methyl-3-oxo-tetra-decanoyl-ACPNADP+ oxidoreductase | 12-methyl-3-oxo-tetra-decanoyl-ACP + H+ + NADPH ⇌ 12-methyl-3-hydroxy-tetra-decanoyl-ACP + NADP+ | cytosol | 1.1.1.100 | SPN032672_RS08375 | -
3HAD12M14: 12-methyl-3-hydroxy-tetra-decanoyl-ACP hydro-lyase | 12-methyl-3-hydroxy-tetra-decanoyl-ACP → 12-methyl-trans-tetra-dec-2-enoyl-ACP + H2O | cytosol | 4.2.1.59 | - | -
EAR12M14x: 12-methyl-trans-tetra-dec-2-enoyl-ACPNAD+ oxidoreductase (A-specific) | 12-methyl-trans-tetra-dec-2-enoyl-ACP + H+ + NADH → 12-methyl-tetra-decanoyl-ACP + NAD+ | cytosol | 1.3.1.9 | - | -
3OAS12M14: 12-methyl-tetra-decanoyl-ACPmalonyl-[acyl-carrier-protein] C-acyltransferase (decarboxylating) | 12-methyl-tetra-decanoyl-ACP + H+ + Malonyl-[acyl-carrier protein] → 14-methyl-3-oxo-hexa-decanoyl-ACP + acyl carrier protein + CO2 | cytosol | 2.3.1.41 | SPN032672_RS08380 and SPN032672_RS08355 | -
3OAR14M16: 14-methyl-3-oxo-hexa-decanoyl-ACPNADP+ oxidoreductase | 14-methyl-3-oxo-hexa-decanoyl-ACP + H+ + NADPH ⇌ 14-methyl-3-hydroxy-hexa-decanoyl-ACP + NADP+ | cytosol | 1.1.1.100 | SPN032672_RS08375 | -
3HAD14M16: 14-methyl-3-hydroxy-hexa-decanoyl-ACP hydro-lyase | 14-methyl-3-hydroxy-hexa-decanoyl-ACP → 14-methyl-trans-hexa-dec-2-enoyl-ACP + H2O | cytosol | 4.2.1.59 | - | -
EAR14M16: 14mtpalm2eACP[c][e]:nad[c]P+ oxidoreductase (A-specific) | 14-methyl-trans-hexa-dec-2-enoyl-ACP + H+ + NADPH → 14-methyl-hexa-decanoyl-ACP + NADP+ | cytosol | 1.3.1.10 | - | -
3OAS4M5: 4-methyl-pentanoyl-ACPmalonyl-[acyl-carrier-protein] C-acyltransferase (decarboxylating) | 4-methyl-pentanoyl-ACP + H+ + Malonyl-[acyl-carrier protein] → 6-methyl-3-oxo-heptanoyl-ACP + acyl carrier protein + CO2 | cytosol | 2.3.1.41 | SPN032672_RS08355 and SPN032672_RS08380 | -
3OAR6M7: 6-methyl-3-oxo-heptanoyl-ACPNADP+ oxidoreductase | 6-methyl-3-oxo-heptanoyl-ACP + H+ + NADPH ⇌ 6-methyl-3-hydroxy-heptanoyl-ACP + NADP+ | cytosol | 1.1.1.100 | SPN032672_RS08375 | -
3OAS6M7: 6-methyl-heptanoyl-ACPmalonyl-[acyl-carrier-protein] C-acyltransferase (decarboxylating) | 6-methyl-heptanoyl-ACP + H+ + Malonyl-[acyl-carrier protein] → 8-methyl-3-oxo-nonanoyl-ACP + acyl carrier protein + CO2 | cytosol | 2.3.1.41 | SPN032672_RS08355 and SPN032672_RS08380 | -
3OAR8M9: 8-methyl-3-oxo-nonanoyl-ACPNADP+ oxidoreductase | 8-methyl-3-oxo-nonanoyl-ACP + H+ + NADPH ⇌ 8-methyl-3-hydroxy-nonanoyl-ACP + NADP+ | cytosol | 1.1.1.100 | SPN032672_RS08375 | -
3OAS8M9: 8-methyl-nonanoyl-ACPmalonyl-[acyl-carrier-protein] C-acyltransferase (decarboxylating) | 8-methyl-nonanoyl-ACP + H+ + Malonyl-[acyl-carrier protein] → 10-methyl-3-oxo-undecanoyl-ACP + acyl carrier protein + CO2 | cytosol | 2.3.1.41 | SPN032672_RS08355 and SPN032672_RS08380 | -
3OAR10M11: 10-methyl-3-oxo-undecanoyl-ACPNADP+ oxidoreductase | 10-methyl-3-oxo-undecanoyl-ACP + H+ + NADPH ⇌ 10-methyl-3-hydroxy-undecanoyl-ACP + NADP+ | cytosol | 1.1.1.100 | SPN032672_RS08375 | -
KAS14: beta-ketoacyl-ACP synthase | Acetyl-ACP + H+ + Malonyl-[acyl-carrier protein] → acyl carrier protein + Acetoacetyl-ACP + CO2 | cytosol | 2.3.1.41 | SPN032672_RS08380 and SPN032672_RS08355 | -
3OAR40: 3-oxoacyl-[acyl-carrier-protein] reductase (n-C4:0) | Acetoacetyl-ACP + H+ + NADPH ⇌ (3R)-3-Hydroxyacyl-[acyl-carrier protein] + NADP+ | cytosol | 1.1.1.100 | SPN032672_RS08375 | -
3HAD40: 3-hydroxyacyl-[acyl-carrier-protein] dehydratase (n-C4:0) | (3R)-3-Hydroxyacyl-[acyl-carrier protein] → But-2-enoyl-[acyl-carrier protein] + H2O | cytosol | 4.2.1.59 | - | -
EAR40x: enoyl-[acyl-carrier-protein] reductase (NADH) (n-C4:0) | But-2-enoyl-[acyl-carrier protein] + H+ + NADH → Butyryl-ACP (n-C4:0ACP) + NAD+ | cytosol | 1.3.1.9 | - | -
3OAS60: 3-oxoacyl-[acyl-carrier-protein] synthase (n-C6:0) | Butyryl-ACP (n-C4:0ACP) + H+ + Malonyl-[acyl-carrier protein] → 3-Oxohexanoyl-[acyl-carrier protein] + acyl carrier protein + CO2 | cytosol | 2.3.1.41 | SPN032672_RS08355 and SPN032672_RS08380 | -
3OAR60: 3-oxoacyl-[acyl-carrier-protein] reductase (n-C6:0) | 3-Oxohexanoyl-[acyl-carrier protein] + H+ + NADPH ⇌ (R)-3-Hydroxyhexanoyl-[acyl-carrier protein] + NADP+ | cytosol | 1.1.1.100 | SPN032672_RS08375 | -
3HAD60: 3-hydroxyacyl-[acyl-carrier-protein] dehydratase (n-C6:0) | (R)-3-Hydroxyhexanoyl-[acyl-carrier protein] → H2O + trans-Hex-2-enoyl-[acyl-carrier protein] | cytosol | 4.2.1.59 | - | -
EAR60x: enoyl-[acyl-carrier-protein] reductase (NADH) (n-C6:0) | H+ + NADH + trans-Hex-2-enoyl-[acyl-carrier protein] → Hexanoyl-ACP (n-C6:0ACP) + NAD+ | cytosol | 1.3.1.9 | - | -
3OAS80: 3-oxoacyl-[acyl-carrier-protein] synthase (n-C8:0) | H+ + Hexanoyl-ACP (n-C6:0ACP) + Malonyl-[acyl-carrier protein] → 3-Oxooctanoyl-[acyl-carrier protein] + acyl carrier protein + CO2 | cytosol | 2.3.1.41 | SPN032672_RS08380 and SPN032672_RS08355 | -
3OAR80: 3-oxoacyl-[acyl-carrier-protein] reductase (n-C8:0) | 3-Oxooctanoyl-[acyl-carrier protein] + H+ + NADPH ⇌ (R)-3-Hydroxyoctanoyl-[acyl-carrier protein] + NADP+ | cytosol | 1.1.1.100 | SPN032672_RS08375 | -
3HAD80: 3-hydroxyacyl-[acyl-carrier-protein] dehydratase (n-C8:0) | (R)-3-Hydroxyoctanoyl-[acyl-carrier protein] → H2O + trans-Oct-2-enoyl-[acyl-carrier protein] | cytosol | 4.2.1.59 | - | -
EAR80x: enoyl-[acyl-carrier-protein] reductase (NADH) (n-C8:0) | H+ + NADH + trans-Oct-2-enoyl-[acyl-carrier protein] → NAD+ + Octanoyl-ACP (n-C8:0ACP) | cytosol | 1.3.1.9 | - | -
3OAS100: 3-oxoacyl-[acyl-carrier-protein] synthase (n-C10:0) | H+ + Malonyl-[acyl-carrier protein] + Octanoyl-ACP (n-C8:0ACP) → 3-Oxodecanoyl-[acyl-carrier protein] + acyl carrier protein + CO2 | cytosol | 2.3.1.41 | SPN032672_RS08380 and SPN032672_RS08355 | -
3OAR100: 3-oxoacyl-[acyl-carrier-protein] reductase (n-C10:0) | 3-Oxodecanoyl-[acyl-carrier protein] + H+ + NADPH ⇌ (R)-3-Hydroxydecanoyl-[acyl-carrier protein] + NADP+ | cytosol | 1.1.1.100 | SPN032672_RS08375 | -
3HAD100: 3-hydroxyacyl-[acyl-carrier-protein] dehydratase (n-C10:0) | (R)-3-Hydroxydecanoyl-[acyl-carrier protein] → H2O + trans-Dec-2-enoyl-[acyl-carrier protein] | cytosol | 4.2.1.59 | - | -
EAR100x: enoyl-[acyl-carrier-protein] reductase (NADH) (n-C10:0) | H+ + NADH + trans-Dec-2-enoyl-[acyl-carrier protein] → Decanoyl-ACP (n-C10:0ACP) + NAD+ | cytosol | 1.3.1.9 | - | -
3OAS120: 3-oxoacyl-[acyl-carrier-protein] synthase (n-C12:0) | Decanoyl-ACP (n-C10:0ACP) + H+ + Malonyl-[acyl-carrier protein] → 3-Oxododecanoyl-[acyl-carrier protein] + acyl carrier protein + CO2 | cytosol | 2.3.1.41 | SPN032672_RS08355 and SPN032672_RS08380 | -
3OAR120: 3-oxoacyl-[acyl-carrier-protein] reductase (n-C12:0) | 3-Oxododecanoyl-[acyl-carrier protein] + H+ + NADPH ⇌ (R)-3-Hydroxydodecanoyl-[acyl-carrier protein] + NADP+ | cytosol | 1.1.1.100 | SPN032672_RS08375 | -
3HAD120: 3-hydroxyacyl-[acyl-carrier-protein] dehydratase (n-C12:0) | (R)-3-Hydroxydodecanoyl-[acyl-carrier protein] → H2O + trans-Dodec-2-enoyl-[acyl-carrier protein] | cytosol | 4.2.1.59 | - | -
EAR120x: enoyl-[acyl-carrier-protein] reductase (NADH) (n-C12:0) | H+ + NADH + trans-Dodec-2-enoyl-[acyl-carrier protein] → Dodecanoyl-ACP (n-C12:0ACP) + NAD+ | cytosol | 1.3.1.9 | - | -
3OAS140: 3-oxoacyl-[acyl-carrier-protein] synthase (n-C14:0) | Dodecanoyl-ACP (n-C12:0ACP) + H+ + Malonyl-[acyl-carrier protein] → 3-Oxotetradecanoyl-[acyl-carrier protein] + acyl carrier protein + CO2 | cytosol | 2.3.1.41 | SPN032672_RS08380 and SPN032672_RS08355 | -
3OAR140: 3-oxoacyl-[acyl-carrier-protein] reductase (n-C14:0) | 3-Oxotetradecanoyl-[acyl-carrier protein] + H+ + NADPH ⇌ (R)-3-Hydroxytetradecanoyl-[acyl-carrier protein] + NADP+ | cytosol | 1.1.1.100 | SPN032672_RS08375 | -
3HAD140: 3-hydroxyacyl-[acyl-carrier-protein] dehydratase (n-C14:0) | (R)-3-Hydroxytetradecanoyl-[acyl-carrier protein] → H2O + trans-Tetradec-2-enoyl-[acyl-carrier protein] | cytosol | 4.2.1.59 | - | -
EAR140x: enoyl-[acyl-carrier-protein] reductase (NADH) (n-C14:0) | H+ + NADH + trans-Tetradec-2-enoyl-[acyl-carrier protein] → Myristoyl-ACP (n-C14:0ACP) + NAD+ | cytosol | 1.3.1.9 | - | -
3OAS160: 3-oxoacyl-[acyl-carrier-protein] synthase (n-C16:0) | H+ + Malonyl-[acyl-carrier protein] + Myristoyl-ACP (n-C14:0ACP) → 3-Oxohexadecanoyl-[acyl-carrier protein] + acyl carrier protein + CO2 | cytosol | 2.3.1.41 | SPN032672_RS08380 and SPN032672_RS08355 | -
3OAR160: 3-oxoacyl-[acyl-carrier-protein] reductase (n-C16:0) | 3-Oxohexadecanoyl-[acyl-carrier protein] + H+ + NADPH ⇌ R-3-hydroxypalmitoyl-[acyl-carrier protein] + NADP+ | cytosol | 1.1.1.100 | SPN032672_RS08375 | -
3HAD160: 3-hydroxyacyl-[acyl-carrier-protein] dehydratase (n-C16:0) | R-3-hydroxypalmitoyl-[acyl-carrier protein] → H2O + trans-Hexadec-2-enoyl-[acyl-carrier protein] | cytosol | 4.2.1.59 | - | -
EAR160x: enoyl-[acyl-carrier-protein] reductase (NADH) (n-C16:0) | H+ + NADH + trans-Hexadec-2-enoyl-[acyl-carrier protein] → NAD+ + Palmitoyl-ACP (n-C16:0ACP) | cytosol | 1.3.1.9 | - | -
3OAS180: 3-oxoacyl-[acyl-carrier-protein] synthase (n-C18:0) | H+ + Malonyl-[acyl-carrier protein] + Palmitoyl-ACP (n-C16:0ACP) → 3-Oxooctadecanoyl-[acyl-carrier protein] + acyl carrier protein + CO2 | cytosol | 2.3.1.41 | SPN032672_RS08355 and SPN032672_RS08380 | -
3OAR180: 3-oxoacyl-[acyl-carrier-protein] reductase (n-C18:0) | 3-Oxooctadecanoyl-[acyl-carrier protein] + H+ + NADPH ⇌ (R)-3-Hydroxyoctadecanoyl-[acyl-carrier protein] + NADP+ | cytosol | 1.1.1.100 | SPN032672_RS08375 | -
3HAD180: 3-hydroxyacyl-[acyl-carrier-protein] dehydratase (n-C18:0) | (R)-3-Hydroxyoctadecanoyl-[acyl-carrier protein] → H2O + trans-octadec-2-enoyl-[acyl-carrier protein] | cytosol | 4.2.1.59 | - | -
EAR180x: enoyl-[acyl-carrier-protein] reductase (NADH) (n-C18:0) | H+ + NADH + trans-octadec-2-enoyl-[acyl-carrier protein] → NAD+ + Octadecanoyl-ACP (n-C18:0ACP) | cytosol | 1.3.1.9 | - | -

Genes: SPN032672_RS08375, SPN032672_RS08380, SPN032672_RS08355